model (aimeepotter/Gc_GENRE_2022): Threonine and Lysine Metabolism
Organism: an organism or community that the file does not name
8 reactions and 8 genes.
The model file names no subsystems; reactions are grouped by the subsystem or pathway that their identifiers have in BiGG, VMH, KEGG or MetaCyc, so a group may be only a fragment of its pathway.

1. Aspartate kinase, EC 2.7.2.4
   L-Aspartate + ATP => 4-Phospho-L-aspartate + ADP  (cytosol)
   Genes: NGO0956

2. Aspartate-semialdehyde dehydrogenase, EC 1.2.1.11
   4-Phospho-L-aspartate + H + Nicotinamide-adenine-dinucleotide-phosphate--reduced => L-Aspartate-4-semialdehyde + Nicotinamide-adenine-dinucleotide-phosphate + Phosphate  (cytosol)
   Genes: NGO1997

3. Dihydrodipicolinate synthase
   L-Aspartate-4-semialdehyde + Pyruvate => 2-3-Dihydrodipicolinate + 2 H2O + H  (cytosol)
   Genes: NGO0947

4. Dihydrodipicolinate reductase (NADPH), EC 1.3.1.26
   2-3-Dihydrodipicolinate + H + Nicotinamide-adenine-dinucleotide-phosphate--reduced => Nicotinamide-adenine-dinucleotide-phosphate + 2-3-4-5-Tetrahydrodipicolinate  (cytosol)
   Genes: NGO1781

5. Tetrahydrodipicolinate succinylase, EC 2.3.1.117
   H2O + Succinyl-CoA + 2-3-4-5-Tetrahydrodipicolinate => Coenzyme-A + N-Succinyl-2-L-amino-6-oxoheptanedioate  (cytosol)
   Genes: NGO1667

6. Succinyldiaminopimelate transaminase, EC 2.6.1.17
   L-Glutamate + N-Succinyl-2-L-amino-6-oxoheptanedioate => 2-Oxoglutarate + N-Succinyl-LL-2-6-diaminoheptanedioate  (cytosol)
   Genes: NGO0460

7. Succinyl-diaminopimelate desuccinylase, EC 3.5.1.18
   H2O + N-Succinyl-LL-2-6-diaminoheptanedioate => LL-2-6-Diaminoheptanedioate + Succinate  (cytosol)
   Genes: NGO0991

8. Diaminopimelate epimerase, EC 5.1.1.7
   LL-2-6-Diaminoheptanedioate => meso-2-6-Diaminoheptanedioate  (cytosol)
   Genes: NGO0338